# Cardiolipin Biosynthesis CL(18:0/20:3(11Z,14Z,17Z)/22:6(4Z,7Z,10Z,13Z,16Z,19Z)/18:4(6Z,9Z,12Z,15Z)) (SMP0248077)

Organism: Homo sapiens
Category: Metabolite Pathway / Metabolic

## Summary
Cardiolipin (CL) is an important component of the inner mitochondrial membrane where it constitutes about 20% of the total lipid composition. It is essential for the optimal function of numerous enzymes that are involved in mitochondrial energy metabolism (Wikipedia). Cardiolipin biosynthesis occurs mainly in the mitochondria, but there also exists an alternative synthesis route for CDP-diacylglycerol that takes place in the endoplasmic reticulum. This second route may supplement this pathway. All membrane-localized enzymes are coloured dark green in the image. First, dihydroxyacetone phosphate (or glycerone phosphate) from glycolysis is used by the cytosolic enzyme glycerol-3-phosphate dehydrogenase [NAD(+)] to synthesize sn-glycerol 3-phosphate. Second, the mitochondrial outer membrane enzyme glycerol-3-phosphate acyltransferase esterifies an acyl-group to the sn-1 position of sn-glycerol 3-phosphate to form 1-acyl-sn-glycerol 3-phosphate (lysophosphatidic acid or LPA). Third, the enzyme 1-acyl-sn-glycerol-3-phosphate acyltransferase converts LPA into phosphatidic acid (PA or 1,2-diacyl-sn-glycerol 3-phosphate) by esterifying an acyl-group to the sn-2 position of the glycerol backbone. PA is then transferred to the inner mitochondrial membrane to continue cardiolipin synthesis. Fourth, magnesium-dependent phosphatidate cytidylyltransferase catalyzes the conversion of PA into CDP-diacylglycerol. Fifth, CDP-diacylglycerol--glycerol-3-phosphate 3-phosphatidyltransferase synthesizes phosphatidylglycerophosphate (PGP). Sixth, phosphatidylglycerophosphatase and protein-tyrosine phosphatase dephosphorylates PGP to form phosphatidylglycerol (PG). Last, cardiolipin synthase catalyzes the synthesis of cardiolipin by transferring a phosphatidyl group from a second CDP-diacylglycerol to PG. It requires a divalent metal cation cofactor.

## Proteins
Glycerol-3-phosphate dehydrogenase [NAD(+)], cytoplasmic (GPD1, P21695); 1-Acyl-sn-glycerol-3-phosphate acyltransferase epsilon (AGPAT5, Q9NUQ2); Phosphatidate cytidylyltransferase 2 (CDS2, O95674); CDP-diacylglycerol--glycerol-3-phosphate 3-phosphatidyltransferase, mitochondrial (PGS1, Q32NB8); Phosphatidylglycerophosphatase and protein-tyrosine phosphatase 1 (PTPMT1, Q8WUK0); Cardiolipin synthase (CRLS1, Q9UJA2); Glycerol-3-phosphate acyltransferase

## Genes in the diagram
GPAM

## Metabolites
Coenzyme A; Cytidine monophosphate; Cytidine triphosphate; Dihydroxyacetone phosphate; Eicosatrienoyl-CoA; Glycerol 3-phosphate; Heptadecanoyl-CoA; Hydrogen Ion; LysoPA(18:0/0:0); NAD; NADH; PG(16:0/16:0); Phosphate; Pyrophosphate; Water

## Reactions among these elements
1. Dihydroxyacetone phosphate + NADH => Glycerol 3-phosphate + NAD; enzyme: Glycerol-3-phosphate dehydrogenase [NAD(+)], cytoplasmic (GPD1)

## References
PMID 16678169, PMID 21173190, PMID 22409430, PMID 18238778, PMID 24549054, PMID 7772607, PMID 14702039, PMID 17974005